A KEGG organism pathway
Organism: Xiphophorus hellerii (green swordtail) (Eukaryotes > Animals > Fishes > other Teleostei)
Derived from the reference map by orthology, which does not show that the pathway is active here.

Reaction sequence 1:
Step 1: UDP-N-acetyl-alpha-D-glucosamine => N-Acetyl-D-mannosamine. UDP-N-acetyl-alpha-D-glucosamine + H2O <=> N-Acetyl-D-mannosamine + UDP (R00414, EC 3.2.1.183). Catalysed by bifunctional UDP-N-acetylglucosamine 2-epimerase / N-acetylmannosamine kinase: gne (116720160).
Step 2: N-Acetyl-D-mannosamine => N-Acetyl-D-mannosamine 6-phosphate. ATP + N-Acetyl-D-mannosamine <=> ADP + N-Acetyl-D-mannosamine 6-phosphate (R02705, EC 2.7.1.60). Catalysed by bifunctional UDP-N-acetylglucosamine 2-epimerase / N-acetylmannosamine kinase: gne.
Step 3: N-Acetyl-D-mannosamine 6-phosphate => N-Acetylneuraminate 9-phosphate. N-Acetylneuraminate 9-phosphate + Orthophosphate <=> N-Acetyl-D-mannosamine 6-phosphate + Phosphoenolpyruvate + H2O (R04435, EC 2.5.1.56, 2.5.1.57). Catalysed by sialic acid synthase: nansa (116720640).
Step 4: N-Acetylneuraminate 9-phosphate => N-Acetylneuraminate. N-Acetylneuraminate 9-phosphate + H2O <=> N-Acetylneuraminate + Orthophosphate (R01805, EC 3.1.3.29). Catalysed by N-acylneuraminate-9-phosphatase: nanp (116713443).
Step 5: N-Acetylneuraminate <=> CMP-N-acetylneuraminate. CTP + N-Acetylneuraminate <=> Diphosphate + CMP-N-acetylneuraminate (R01117, EC 2.7.7.43). Catalysed by N-acylneuraminate/3-deoxy-D-glycero-D-galacto-nononate cytidylyltransferase: 116733437, 116733438.
Step 6: CMP-N-acetylneuraminate <=> CMP-N-glycoloylneuraminate. CMP-N-acetylneuraminate + 2 Ferrocytochrome b5 + Oxygen + 2 H+ <=> CMP-N-glycoloylneuraminate + 2 Ferricytochrome b5 + H2O (R01115, EC 1.14.18.2). Catalysed by CMP-N-acetylneuraminate monooxygenase: cmah (116736619).

Reaction sequence 2:
Step 1: D-Fructose 6-phosphate => D-Glucosamine 6-phosphate. L-Glutamine + D-Fructose 6-phosphate <=> L-Glutamate + D-Glucosamine 6-phosphate (R00768, EC 2.6.1.16). Catalysed by glutamine---fructose-6-phosphate transaminase (isomerizing): 116714727, 116714738.
Step 2: D-Glucosamine 6-phosphate => N-Acetyl-D-glucosamine 6-phosphate. Acetyl-CoA + D-Glucosamine 6-phosphate <=> CoA + N-Acetyl-D-glucosamine 6-phosphate (R02058, EC 2.3.1.4). Catalysed by glucosamine-phosphate N-acetyltransferase: gnpnat1 (116718931).
Step 3: N-Acetyl-D-glucosamine 6-phosphate <=> N-Acetyl-alpha-D-glucosamine 1-phosphate (R08193, EC 5.4.2.3). Catalysed by phosphoacetylglucosamine mutase: pgm3 (116734558).
Step 4: N-Acetyl-alpha-D-glucosamine 1-phosphate => UDP-N-acetyl-alpha-D-glucosamine. UTP + N-Acetyl-alpha-D-glucosamine 1-phosphate <=> Diphosphate + UDP-N-acetyl-alpha-D-glucosamine (R00416, EC 2.7.7.23). Catalysed by UDP-N-acetylglucosamine/UDP-N-acetylgalactosamine diphosphorylase: uap1l1 (116723967), uap1 (116725519).

Reaction sequence 3:
Step 1: alpha-D-Glucose => alpha-D-Glucose 6-phosphate. ATP + alpha-D-Glucose <=> ADP + alpha-D-Glucose 6-phosphate (R01786, EC 2.7.1.1, 2.7.1.2). Catalysed by hexokinase: 116718417, 116718418, 116720227, 116727861, hk2 (116729698); glucokinase: gck (116729225).
Step 2: alpha-D-Glucose 6-phosphate => D-Glucose 1-phosphate. D-Glucose 1-phosphate <=> alpha-D-Glucose 6-phosphate (R00959, EC 5.4.2.2). Catalysed by phosphoglucomutase: 116722262, pgm1 (116725699); phosphoglucomutase / phosphopentomutase: pgm2 (116720452).
Step 3: D-Glucose 1-phosphate => UDP-glucose. UTP + D-Glucose 1-phosphate <=> Diphosphate + UDP-glucose (R00289, EC 2.7.7.9). Catalysed by UTP--glucose-1-phosphate uridylyltransferase: ugp2b (116713155), 116719752.

Reaction sequence 4:
Step 1: D-Mannose => D-Mannose 6-phosphate. ATP + D-Mannose <=> ADP + D-Mannose 6-phosphate (R01326, EC 2.7.1.1). Catalysed by hexokinase: 116718417, 116718418, 116720227, 116727861, hk2.
Step 2: D-Mannose 6-phosphate <=> D-Mannose 1-phosphate (R01818, EC 5.4.2.8). Catalysed by phosphomannomutase: pmm2 (116719949), pmm1 (116735035).
Step 3: D-Mannose 1-phosphate => GDP-mannose. GTP + D-Mannose 1-phosphate <=> Diphosphate + GDP-mannose (R00885, EC 2.7.7.13). Catalysed by mannose-1-phosphate guanylyltransferase: gmppb (116710838), gmppaa (116723361).

Reaction sequence 5:
Step 1: alpha-D-Galactose => alpha-D-Galactose 1-phosphate. ATP + alpha-D-Galactose <=> ADP + alpha-D-Galactose 1-phosphate (R01092, EC 2.7.1.6). Catalysed by galactokinase: galk1 (116726898).
Step 2: alpha-D-Galactose 1-phosphate => UDP-alpha-D-galactose. UDP-glucose + alpha-D-Galactose 1-phosphate <=> D-Glucose 1-phosphate + UDP-alpha-D-galactose (R00955, EC 2.7.7.12). Catalysed by UDPglucose--hexose-1-phosphate uridylyltransferase: galt (116724133).

Reaction sequence 6:
Step 1: GDP-mannose => GDP-4-dehydro-6-deoxy-D-mannose. GDP-mannose <=> GDP-4-dehydro-6-deoxy-D-mannose + H2O (R00888, EC 4.2.1.47). Catalysed by GDPmannose 4,6-dehydratase: gmds (116726296).
Step 2: GDP-4-dehydro-6-deoxy-D-mannose => GDP-L-fucose. GDP-L-fucose + NADP+ <=> GDP-4-dehydro-6-deoxy-D-mannose + NADPH + H+ (R05692, EC 1.1.1.271). Catalysed by GDP-L-fucose synthase: tsta3 (116726291).

Reaction sequence 7:
Step 1: L-Fucose => L-Fucose 1-phosphate. ATP + L-Fucose <=> ADP + L-Fucose 1-phosphate (R03161, EC 2.7.1.52). Catalysed by fucokinase: fcsk (116731393).
Step 2: L-Fucose 1-phosphate => GDP-L-fucose. GTP + L-Fucose 1-phosphate <=> Diphosphate + GDP-L-fucose (R01951, EC 2.7.7.30). Catalysed by fucose-1-phosphate guanylyltransferase: fpgt (116726103).

Reaction sequence 8 (genes listed for only part of it):
Step 1: UDP-glucose => UDP-glucuronate. UDP-glucose + H2O + 2 NAD+ <=> UDP-glucuronate + 2 NADH + 2 H+ (R00286, EC 1.1.1.22). Catalysed by UDPglucose 6-dehydrogenase: ugdh (116720368).
Step 2: UDP-glucuronate => UDP-D-xylose. UDP-glucuronate <=> UDP-D-xylose + CO2 (R01384, EC 4.1.1.35). Catalysed by UDP-glucuronate decarboxylase: uxs1 (116723175).
Step 3: UDP-D-xylose <=> UDP-L-arabinose. Reaction R01473. No gene is listed for this step.

Reaction sequence 9 (genes listed for only part of it):
Step 1: myo-Inositol => D-Glucuronate. myo-Inositol + Oxygen <=> D-Glucuronate + H2O (R01184, EC 1.13.99.1). Catalysed by inositol oxygenase: miox (116707717).
Step 2: D-Glucuronate => D-Glucuronate 1-phosphate. ATP + D-Glucuronate <=> ADP + D-Glucuronate 1-phosphate (R01476, EC 2.7.1.43). Catalysed by glucuronokinase: gkup (116737286).
Step 3: D-Glucuronate 1-phosphate => UDP-glucuronate. Reaction R01381. No gene is listed for this step.

Further reactions:
- D-Fructose 6-phosphate <=> D-Mannose 6-phosphate. D-Mannose 6-phosphate <=> D-Fructose 6-phosphate (R00772, EC 5.3.1.8). Catalysed by mannose-6-phosphate isomerase: mpi (116736981).
- N-Acetyl-alpha-D-galactosamine 1-phosphate => UDP-N-acetyl-D-galactosamine. UTP + N-Acetyl-alpha-D-galactosamine 1-phosphate <=> Diphosphate + UDP-N-acetyl-D-galactosamine (R10183, EC 2.7.7.83). Catalysed by UDP-N-acetylglucosamine/UDP-N-acetylgalactosamine diphosphorylase: uap1l1, uap1.
- D-Mannose 6-phosphate => 3-Deoxy-D-glycero-D-galacto-non-2-ulopyranosonate 9-phosphate. Phosphoenolpyruvate + D-Mannose 6-phosphate + H2O <=> 3-Deoxy-D-glycero-D-galacto-non-2-ulopyranosonate 9-phosphate + Orthophosphate (R11439, EC 2.5.1.132). Catalysed by sialic acid synthase: nansa.
- 3-Deoxy-D-glycero-D-galacto-non-2-ulopyranosonate => CMP-3-deoxy-D-glycero-D-galacto-non-2-ulopyranosonate. CTP + 3-Deoxy-D-glycero-D-galacto-non-2-ulopyranosonate <=> Diphosphate + CMP-3-deoxy-D-glycero-D-galacto-non-2-ulopyranosonate (R11441, EC 2.7.7.92). Catalysed by N-acylneuraminate/3-deoxy-D-glycero-D-galacto-nononate cytidylyltransferase: 116733437, 116733438.
- N-Acetyl-D-glucosamine => N-Acetyl-D-glucosamine 6-phosphate. ATP + N-Acetyl-D-glucosamine <=> ADP + N-Acetyl-D-glucosamine 6-phosphate (R01201, EC 2.7.1.59). Catalysed by N-acetylglucosamine kinase: nagk (116732247).
- UDP-glucose <=> UDP-alpha-D-galactose (R00291, EC 5.1.3.2). Catalysed by UDP-glucose 4-epimerase: gale (116708517).
- alpha-D-Glucose 6-phosphate <=> D-Fructose 6-phosphate (R13199, EC 5.3.1.9). Catalysed by glucose-6-phosphate isomerase: gpib (116719036), gpia (116731710).
- D-Fructose => D-Fructose 6-phosphate. ATP + D-Fructose <=> ADP + D-Fructose 6-phosphate (R00760, EC 2.7.1.1). Catalysed by hexokinase: 116718417, 116718418, 116720227, 116727861, hk2.
- D-Glucosamine => D-Glucosamine 6-phosphate. ATP + D-Glucosamine <=> ADP + D-Glucosamine 6-phosphate (R01961, EC 2.7.1.1). Catalysed by hexokinase: 116718417, 116718418, 116720227, 116727861, hk2.
- N-Acetyl-D-galactosamine => N-Acetyl-alpha-D-galactosamine 1-phosphate. N-Acetyl-D-galactosamine + ATP <=> N-Acetyl-alpha-D-galactosamine 1-phosphate + ADP (R08967, EC 2.7.1.157). Catalysed by N-acetylgalactosamine kinase: galk2 (116731878).

Name of this pathway: Biosynthesis of nucleotide sugars - Xiphophorus hellerii (green swordtail)
KEGG pathway xhe01250
Class: Pathway map

Modules complete in this genome:
- UDP-Glc biosynthesis, Glc => UDP-Glc (M00549)
- UDP-Gal biosynthesis, Gal => UDP-Gal (M00554)
- UDP-GlcNAc biosynthesis, eukaryotes, Fru-6P => UDP-GlcNAc (M00892)
- CMP-Neu5Ac/Neu5Gc biosynthesis, animals, UDP-GlcNAc => CMP-Neu5Ac => CMP-Neu5Gc (M00955)
- GDP-L-Fuc biosynthesis, GDP-Man => GDP-L-Fuc (M01016)
- UDP-GlcNAc biosynthesis, GlcNAc => UDP-GlcNAc (M01003)
- GDP-Man biosynthesis, Man => GDP-Man (M01015)
- GDP-L-Fuc biosynthesis, L-Fuc => GDP-L-Fuc (M01001)
- GDP-Man biosynthesis, Fru-6P => GDP-Man (M01000)
